One subsystem of S55_minglc_871_04-11-2021 (andreas-wagner-uzh/community-assembly-2022), a genome-scale metabolic model of an organism or community that the file does not name: 5 reactions.
The model file names no subsystems; reactions are grouped by the subsystem or pathway that their identifiers have in BiGG, VMH, KEGG or MetaCyc, so a group may be only a fragment of its pathway.

1. rxn04669
   2 H+ + Hydroxybenzoquinone => H2O + Chinone  (cytosol)

2. 4-Hydroxybenzoate carboxy-lyase
   CO2 + Phenol => 4hbz  (cytosol)

3. rxn07626
   H2O + Terephthalate <=> Benzoate + H2CO3  (cytosol)

4. rxn03865
   2 H+ + Anthranilyl-CoA => NH3 + Benzoyl-CoA  (cytosol)

5. rxn04667
   H2O + p-Aminophenol => NH3 + 2 H+ + Chinone  (cytosol)

Subsystem: Aminobenzoate degradation